A KEGG organism pathway
Organism: Bifidobacterium animalis subsp. lactis CNCM I-2494 (Prokaryotes > Bacteria > Actinomycetota > Bifidobacterium)
The steps and any description are KEGG's general ones. This genome's genes are matched to them by orthology.
Only part of this genome's gene assignments is listed here.

[Reactions]
Nicotinate D-ribonucleotide <=> Deamino-NAD+. ATP + Nicotinate D-ribonucleotide <=> Diphosphate + Deamino-NAD+ (R03005, EC 2.7.7.18). Catalysed by nicotinate-nucleotide adenylyltransferase: BALAC2494_00384.
Deamino-NAD+ => NAD+. ATP + Deamino-NAD+ + L-Glutamine + H2O <=> AMP + Diphosphate + NAD+ + L-Glutamate (R00257, EC 6.3.5.1). Catalysed by NAD+ synthase (glutamine-hydrolysing): BALAC2494_00160, BALAC2494_01159.
Nicotinate D-ribonucleotide <=> Nicotinate. Nicotinate D-ribonucleotide + Diphosphate + ADP + Orthophosphate <=> Nicotinate + 5-Phospho-alpha-D-ribose 1-diphosphate + ATP + H2O + H+ (R01724, EC 6.3.4.21). Catalysed by nicotinate phosphoribosyltransferase: BALAC2494_00842.
Nicotinate D-ribonucleotide => Nicotinate D-ribonucleoside. Nicotinate D-ribonucleotide + H2O <=> Nicotinate D-ribonucleoside + Orthophosphate (R03346, EC 3.1.3.5). Catalysed by 5'-nucleotidase: BALAC2494_02005.
Deamino-NAD+ => Nicotinate D-ribonucleotide. Deamino-NAD+ + H2O <=> AMP + Nicotinate D-ribonucleotide (R03004, EC 3.6.1.22). Catalysed by NAD+ diphosphatase: BALAC2494_01368.
NAD+ => Nicotinamide D-ribonucleotide. NAD+ + H2O <=> AMP + Nicotinamide D-ribonucleotide (R00103, EC 3.6.1.22). Catalysed by NAD+ diphosphatase: BALAC2494_01368.
Nicotinamide D-ribonucleotide <=> NAD+. ATP + Nicotinamide D-ribonucleotide <=> Diphosphate + NAD+ (R00137, EC 2.7.7.18). Catalysed by nicotinate-nucleotide adenylyltransferase: BALAC2494_00384.
NAD+ => NADP+. ATP + NAD+ <=> ADP + NADP+ (R00104, EC 2.7.1.23). Catalysed by NAD+ kinase: BALAC2494_00391.
NAD+ => Nicotinamide. NAD+ + Histone N6-acetyl-L-lysine + H2O <=> Nicotinamide + Histone-L-lysine + O-Acetyl-ADP-ribose + H+ (R10633, EC 2.3.1.286). Catalysed by NAD-dependent protein deacetylase/lipoamidase: BALAC2494_01154.
NAD+ => Nicotinamide. NAD+ + Protein N6-acetyl-L-lysine + H2O <=> Nicotinamide + Protein lysine + O-Acetyl-ADP-ribose + H+ (R10634, EC 2.3.1.286). Catalysed by NAD-dependent protein deacetylase/lipoamidase: BALAC2494_01154.
NAD+ <=> NADP+. NADPH + NAD+ + H+ <=> NADP+ + NADH + H+ (R13176, EC 7.1.1.1). Catalysed by proton-translocating NAD(P)+ transhydrogenase subunit alpha: BALAC2494_00114, BALAC2494_00115; proton-translocating NAD(P)+ transhydrogenase subunit beta: BALAC2494_00116.
Nicotinamide D-ribonucleotide => Nicotinate D-ribonucleotide. Nicotinamide D-ribonucleotide + H2O <=> Nicotinate D-ribonucleotide + Ammonia (R02322, EC 3.5.1.42). Catalysed by nicotinamide-nucleotide amidase: BALAC2494_00130.
Nicotinamide D-ribonucleotide => Nicotinamide-beta-riboside. Nicotinamide D-ribonucleotide + H2O <=> Nicotinamide-beta-riboside + Orthophosphate (R02323, EC 3.1.3.5). Catalysed by 5'-nucleotidase: BALAC2494_02005.

Name of this pathway: Nicotinate and nicotinamide metabolism - Bifidobacterium animalis subsp. lactis CNCM I-2494
KEGG pathway bnm00760
Class: Metabolism > Metabolism of cofactors and vitamins
